One subsystem of KBase model GCF_000008865.1, a genome-scale metabolic model of Escherichia coli O157:H7 str. Sakai: 10 reactions and 6 genes.
The model file names no subsystems; reactions are grouped by the subsystem or pathway that their identifiers have in BiGG, VMH, KEGG or MetaCyc, so a group may be only a fragment of its pathway.

reaction | equation | compartment | EC | gene rule | PMID
LPS heptose kinase I (LPS core synthesis) | ATP + heptosyl-heptosyl-kdo2-lipidA ⇌ ADP + 4 H+ + phospho-heptosyl-heptosyl-kdo2-lipidA | cytosol | - | waaP | -
heptosyltransferase III (LPS core synthesis) | ADP-L-glycero-D-manno-heptose + phospho-heptosyl-heptosyl-kdo2-lipidA ⇌ ADP + heptosyl-phospho-heptosyl-heptosyl-kdo2-lipidA | cytosol | - | waaQ | -
LPS heptose kinase II (LPS core synthesis) | ATP + heptosyl-phospho-heptosyl-heptosyl-kdo2-lipidA ⇌ ADP + H+ + phospho-heptosyl-phospho-heptosyl-heptosyl-kdo2-lipidA | cytosol | - | waaY | -
3-deoxy-D-manno-octulosonic acid transferase III (LPS core biosynthesis) | CMP-KDO + phospho-heptosyl-phospho-heptosyl-heptosyl-kdo2-lipidA → CMP + H+ + kdo-phospho-heptosyl-phospho-heptosyl-heptosyl-kdo2-lipidA | cytosol | - | - | -
rhamnosyltransferase I (LPS core biosynthesis) | 4 H+ + dTDP-rhamnose + kdo-phospho-heptosyl-phospho-heptosyl-heptosyl-kdo2-lipidA → dTDP + inner core oligosaccharide lipid A | cytosol | - | - | -
glucosyltransferase I (LPS core synthesis) | UDP-glucose + inner core oligosaccharide lipid A ⇌ UDP + 4 H+ + glucosyl-inner core oligosaccharide lipid A | cytosol | - | waaG | -
galactosyltransferase I (LPS core synthesis) | UDP-glucose + glucosyl-inner core oligosaccharide lipid A → UDP + galactosyl-glucosyl-inner core oligosaccharide lipid A | cytosol | - | - | -
glucosyltransferase II (LPS core synthesis) | UDP-glucose + galactosyl-glucosyl-inner core oligosaccharide lipid A ⇌ UDP + glucosyl-galactosyl-glucosyl-inner core oligosaccharide lipid A | cytosol | - | waaO | -
glucosyltransferase III (LPS core synthesis) | UDP-glucose + glucosyl-galactosyl-glucosyl-inner core oligosaccharide lipid A → UDP + glucosyl-glucosyl-galactosyl-glucosyl-inner core oligosaccharide lipid A | cytosol | - | - | -
heptosyltransferase IV (LPS core synthesis) | ADP-L-glycero-D-manno-heptose + glucosyl-glucosyl-galactosyl-glucosyl-inner core oligosaccharide lipid A ⇌ ADP + core oligosaccharide lipid A | cytosol | - | waaD | -

Subsystem: Lipopolysaccharide Biosynthesis / Recycling